CoA synthesis in Rhodococcus erythropolis PR4
Subsystem of AGORA 1.03 Rhodococcus erythropolis PR4, a genome-scale metabolic model of Rhodococcus erythropolis PR4. It holds 12 reactions and 15 genes.

1. acyl-carrier protein synthase, EC 2.7.8.7
   apoprotein + CoA => acyl carrier protein + H+ + adenosine 3,5-bismonophosphate(4-)  (cytosol)
   Genes: (g.461.peg.3238 or g.461.peg.4982) or g.461.peg.501

2. ATP:Pantothenate 4-Phosphotransferase
   ATP + pantetheine <=> ADP + H+ + Pantetheine 4-phosphate  (cytosol)
   Genes: g.461.peg.4905

3. Phosphopantetheine Adenylyltransferase (Ec 2.7.7.3)
   ATP + H+ + Pantetheine 4-phosphate => Dephospho-CoA + Diphosphate  (cytosol)
   Genes: 234621.6.peg.1600 or 234621.6.peg.2933

4. Dephospho Coenzyme A Kinase, EC 2.7.1.24
   ATP + Dephospho-CoA => ADP + CoA + H+  (cytosol)
   Genes: 234621.6.peg.3817

5. 2 dehydropantoate formaldehyde lyase 3 methyl 2 oxobutanoate forming
   2-Dehydropantoate <=> 3-methyl-2-oxobutanoate + formaldehyde  (cytosol)
   Genes: g.461.peg.4397

6. 3-methyl-2-oxobutanoate hydroxymethyltransferase, EC 2.1.2.11
   3-methyl-2-oxobutanoate + H2O + 5,10-Methylenetetrahydrofolate => 2-Dehydropantoate + 5,6,7,8-Tetrahydrofolate  (cytosol)
   Genes: 234621.6.peg.4168

7. 2 dehydropantoate 2 reductase
   2-Dehydropantoate + H+ + NADPH <=> NADP+ + (R)-Pantoate  (cytosol)
   Genes: g.461.peg.2559

8. pantothenate synthase, EC 6.3.2.1
   beta-alanine + ATP + (R)-Pantoate => AMP + H+ + (R)-Pantothenate + Diphosphate  (cytosol)
   Genes: 234621.6.peg.1080

9. Pantothenate Kinase, EC 2.7.1.33
   ATP + (R)-Pantothenate => D-4-Phosphopantothenate + ADP + H+  (cytosol)
   Genes: 234621.6.peg.1082 or 234621.6.peg.4795

10. Phosphopantothenate-Cysteine Ligase, EC 6.3.2, 6.3.2.5
   D-4-Phosphopantothenate + ATP + L-cysteine => N-((R)-4-Phosphopantothenoyl)-L-cysteine + AMP + H+ + Diphosphate  (cytosol)
   Genes: 234621.6.peg.3511

11. Phosphopantothenoylcysteine Decarboxylase, EC 4.1.1.36
   N-((R)-4-Phosphopantothenoyl)-L-cysteine + H+ => CO2 + Pantetheine 4-phosphate  (cytosol)
   Genes: 234621.6.peg.3511

12. (R)-4-Phosphopantothenate:L-Cysteine Ligase Ec:6.3.2.5
   D-4-Phosphopantothenate + CTP + L-cysteine => N-((R)-4-Phosphopantothenoyl)-L-cysteine + CMP + H+ + Diphosphate  (cytosol)
   Genes: g.461.peg.2188

Genes: g.461.peg.4397, g.461.peg.3238, g.461.peg.4982, g.461.peg.501, 234621.6.peg.3817, g.461.peg.2559, 234621.6.peg.4168, 234621.6.peg.1080, 234621.6.peg.1082, 234621.6.peg.4795, 234621.6.peg.3511, 234621.6.peg.1600, 234621.6.peg.2933, g.461.peg.4905, g.461.peg.2188